Cardiolipin Biosynthesis CL(18:0/16:1(9Z)/18:0/18:0) (SMP0289597)

Organism: Mus musculus
Category: Metabolite Pathway / Metabolic

Summary:
Cardiolipin (CL) is an important component of the inner mitochondrial membrane where it constitutes about 20% of the total lipid composition. It is essential for the optimal function of numerous enzymes that are involved in mitochondrial energy metabolism (Wikipedia). Cardiolipin biosynthesis occurs mainly in the mitochondria, but there also exists an alternative synthesis route for CDP-diacylglycerol that takes place in the endoplasmic reticulum. This second route may supplement this pathway. All membrane-localized enzymes are coloured dark green in the image. First, dihydroxyacetone phosphate (or glycerone phosphate) from glycolysis is used by the cytosolic enzyme glycerol-3-phosphate dehydrogenase [NAD(+)] to synthesize sn-glycerol 3-phosphate. Second, the mitochondrial outer membrane enzyme glycerol-3-phosphate acyltransferase esterifies an acyl-group to the sn-1 position of sn-glycerol 3-phosphate to form 1-acyl-sn-glycerol 3-phosphate (lysophosphatidic acid or LPA). Third, the enzyme 1-acyl-sn-glycerol-3-phosphate acyltransferase converts LPA into phosphatidic acid (PA or 1,2-diacyl-sn-glycerol 3-phosphate) by esterifying an acyl-group to the sn-2 position of the glycerol backbone. PA is then transferred to the inner mitochondrial membrane to continue cardiolipin synthesis. Fourth, magnesium-dependent phosphatidate cytidylyltransferase catalyzes the conversion of PA into CDP-diacylglycerol. Fifth, CDP-diacylglycerol--glycerol-3-phosphate 3-phosphatidyltransferase synthesizes phosphatidylglycerophosphate (PGP). Sixth, phosphatidylglycerophosphatase and protein-tyrosine phosphatase dephosphorylates PGP to form phosphatidylglycerol (PG). Last, cardiolipin synthase catalyzes the synthesis of cardiolipin by transferring a phosphatidyl group from a second CDP-diacylglycerol to PG. It requires a divalent metal cation cofactor.

References:
PMID 3027100, PMID 3755721, PMID 3015943, PMID 1721057, PMID 16682971, PMID 16141072